# Biosynthesis of secondary metabolites - Phalaenopsis equestris (part 3 of 5)
KEGG pathway peq01110
Organism: Phalaenopsis equestris (Eukaryotes > Plants > Monocots > Orchid family)
Derived from the reference map by orthology, which does not show that the pathway is active here.

## Trehalose biosynthesis, D-glucose-1P => trehalose (module M00565, partly present)
(1) D-Glucose 1-phosphate <=> ADP-glucose. ATP + D-Glucose 1-phosphate <=> Diphosphate + ADP-glucose (R00948, EC 2.7.7.27). Catalysed by glucose-1-phosphate adenylyltransferase: 110020657, 110024068, 110030299.
(2) ADP-glucose <=> Amylose. ADP-glucose + Amylose <=> ADP + Amylose (R02421, EC 2.4.1.21). Catalysed by starch synthase: 110022663, 110027521, 110028910, 110036345.
(3) Amylose <=> Starch (R02110, EC 2.4.1.18). Catalysed by 1,4-alpha-glucan branching enzyme: 110021045, 110028889.
(4) Starch <=> Maltodextrin. Starch + n H2O <=> (n+1) Maltodextrin (R11261, EC 3.2.1.68). Catalysed by isoamylase: 110024758, 110025087, 110033285.
(5) Maltodextrin <=> 1-alpha-D-[(1->4)-alpha-D-Glucosyl](n-1)-alpha-D-glucopyranoside. Reaction R01824. No gene is listed for this step.
(6) 1-alpha-D-[(1->4)-alpha-D-Glucosyl](n-1)-alpha-D-glucopyranoside <=> alpha,alpha-Trehalose. Reaction R11256. No gene is listed for this step.

## Mugineic acid biosynthesis, methionine => 3-epihydroxymugineic acid (module M00953, partly present)
(1) L-Methionine <=> S-Adenosyl-L-methionine. Reaction R00177 (110031375, 110031618), as in step 1 of module M00368.
(2) S-Adenosyl-L-methionine <=> Nicotianamine. 3 S-Adenosyl-L-methionine <=> 3 5'-Methylthioadenosine + Nicotianamine (R00075, EC 2.5.1.43). Catalysed by nicotianamine synthase: 110032766.
(3) Nicotianamine <=> 3''-Deamino-3''-oxonicotianamine. Reaction R07277. No gene is listed for this step.
(4) 3''-Deamino-3''-oxonicotianamine <=> 2'-Deoxymugineic acid. 2'-Deoxymugineic acid + NAD+ <=> 3''-Deamino-3''-oxonicotianamine + NADH + H+ (R07141, EC 1.1.1.285). Catalysed by 3''-deamino-3''-oxonicotianamine reductase: 110019461. Alternatively: 2'-Deoxymugineic acid + NADP+ <=> 3''-Deamino-3''-oxonicotianamine + NADPH + H+ (R07142, EC 1.1.1.285). Catalysed by 3''-deamino-3''-oxonicotianamine reductase: 110019461.
(5) 2'-Deoxymugineic acid <=> Mugineic acid. Reaction R07185. No gene is listed for this step.
(6) Mugineic acid <=> 3-Epihydroxymugineic acid. Reaction R07186. No gene is listed for this step.
(7) From the product of step 4: 2'-Deoxymugineic acid <=> 3-Epihydroxy-2'-deoxymugineic acid. Reaction R07187. No gene is listed for this step.
(8) 3-Epihydroxy-2'-deoxymugineic acid <=> 3-Epihydroxymugineic acid. Reaction R12826. No gene is listed for this step.

## Phenylalanine biosynthesis, chorismate => phenylpyruvate => phenylalanine (module M00024, partly present)
(1) Chorismate <=> Prephenate. Reaction R01715 (110023385, 110025180, 110030267, 110038113, 110039358), as in step 1 of module M00040.
(2) Prephenate <=> Phenylpyruvate. Prephenate <=> Phenylpyruvate + H2O + CO2 (R01373, EC 4.2.1.51, 4.2.1.91). Catalysed by arogenate/prephenate dehydratase: 110019196, 110023682, 110025310, 110031778, 110033093.
(3) Phenylpyruvate <=> L-Phenylalanine. L-Phenylalanine + 2-Oxoglutarate <=> Phenylpyruvate + L-Glutamate (R00694, EC 2.6.1.1, 2.6.1.5, 2.6.1.9). Catalysed by aspartate aminotransferase, chloroplastic: 110029155; tyrosine aminotransferase: 110019341, 110030433; histidinol-phosphate aminotransferase: 110023716, 110036084; aspartate aminotransferase, cytoplasmic: 110020645; aspartate aminotransferase, mitochondrial: 110029779; bifunctional aspartate aminotransferase and glutamate/aspartate-prephenate aminotransferase: 110020052.

## Abscisic acid biosynthesis, plants, 9'-cis-neoxanthin/9-cis-violaxanthin => abscisic acid (module M00372, partly present)
(1) 9'-cis-Neoxanthin <=> Xanthoxin. 9'-cis-Neoxanthin + Oxygen <=> Xanthoxin + C25-Allenic-apo-aldehyde (R06952, EC 1.13.11.51). Catalysed by 9-cis-epoxycarotenoid dioxygenase: 110033126, 110036210, 110039159.
(2) New starting compound: 9-cis-Violaxanthin <=> Xanthoxin. 9-cis-Violaxanthin + Oxygen <=> Xanthoxin + C25-Epoxy-apo-aldehyde (R06953, EC 1.13.11.51). Catalysed by 9-cis-epoxycarotenoid dioxygenase: 110033126, 110036210, 110039159.
(3) Xanthoxin <=> Abscisic aldehyde. Xanthoxin + NAD+ <=> Abscisic aldehyde + NADH + H+ (R06954, EC 1.1.1.288). Catalysed by xanthoxin dehydrogenase: 110031715.
(4) Abscisic aldehyde <=> Abscisate. Reaction R06957. No gene is listed for this step.

## Melatonin biosynthesis, plants, tryptophan => serotonin => melatonin (module M00936, partly present)
(1) L-Tryptophan <=> Tryptamine. L-Tryptophan <=> Tryptamine + CO2 (R00685, EC 4.1.1.105, 4.1.1.28). Catalysed by aromatic-L-amino-acid/L-tryptophan decarboxylase: 110031349, 110031367, 110034561, 110038897.
(2) Tryptamine <=> Serotonin. Reaction R12659. No gene is listed for this step.
(3) Serotonin <=> N-Acetylserotonin. Acetyl-CoA + Serotonin <=> CoA + N-Acetylserotonin (R02911, EC 2.3.1.87). Catalysed by aralkylamine N-acetyltransferase: 110022031, 110032620.
(4) N-Acetylserotonin <=> Melatonin. S-Adenosyl-L-methionine + N-Acetylserotonin <=> S-Adenosyl-L-homocysteine + Melatonin (R03130, EC 2.1.1.4). Catalysed by caffeic acid 3-O-methyltransferase / acetylserotonin O-methyltransferase / flavone 3'-O-methyltransferase: 110020850, 110023022, 110023954, 110023969, 110026827, 110031091, 110034484, 110039323.

## Flavanone biosynthesis, p-coumaroyl-CoA => liquiritigenin (module M00940, partly present)
(1) p-Coumaroyl-CoA <=> Isoliquiritigenin. p-Coumaroyl-CoA + 3 Malonyl-CoA + NADPH + H+ <=> Isoliquiritigenin + 4 CoA + 3 CO2 + NADP+ + H2O (R06568, EC 2.3.1.170). Catalysed by chalcone synthase: 110018302, 110018892, 110018893, 110018896, 110032208.
(2) Isoliquiritigenin <=> Liquiritigenin (R06556, EC 5.5.1.6). Catalysed by chalcone isomerase: 110026679, 110027344.

## Further reactions
  trans,trans-Farnesyl diphosphate <=> Presqualene diphosphate. 2 trans,trans-Farnesyl diphosphate <=> Diphosphate + Presqualene diphosphate (R00702, EC 2.5.1.21). Catalysed by farnesyl-diphosphate farnesyltransferase: 110018227, 110030022.
  Presqualene diphosphate <=> Squalene. Presqualene diphosphate + NADPH + H+ <=> Diphosphate + Squalene + NADP+ (R02872, EC 2.5.1.21). Catalysed by farnesyl-diphosphate farnesyltransferase: 110018227, 110030022.
  Squalene <=> (S)-2,3-Epoxysqualene. Squalene + Oxygen + [Reduced NADPH---hemoprotein reductase] <=> (S)-2,3-Epoxysqualene + [Oxidized NADPH---hemoprotein reductase] + H2O (R02874, EC 1.14.14.17). Catalysed by squalene monooxygenase: 110023856, 110023857, 110039210.
  Lanosterol <=> 4,4-Dimethyl-5alpha-cholesta-8,14,24-trien-3beta-ol. Lanosterol + 3 [Reduced NADPH---hemoprotein reductase] + 3 Oxygen <=> 4,4-Dimethyl-5alpha-cholesta-8,14,24-trien-3beta-ol + Formate + 3 [Oxidized NADPH---hemoprotein reductase] + 4 H2O (R05640, EC 1.14.14.154). Catalysed by sterol 14alpha-demethylase: 110032189.
  4,4-Dimethyl-5alpha-cholesta-8,14,24-trien-3beta-ol <=> 14-Demethyllanosterol. 14-Demethyllanosterol + NADP+ <=> 4,4-Dimethyl-5alpha-cholesta-8,14,24-trien-3beta-ol + NADPH + H+ (R05639, EC 1.3.1.70). Catalysed by Delta14-sterol reductase: 110033192.
  Zymosterol <=> Fecosterol. S-Adenosyl-L-methionine + Zymosterol <=> S-Adenosyl-L-homocysteine + Fecosterol (R04427, EC 2.1.1.41). Catalysed by sterol 24-C-methyltransferase: 110018546, 110018549.
  Vindoline + Catharanthine <=> 3',4'-Anhydrovinblastine (R05858). Catalysed by peroxidase PRX1: 110038073.
  Isopentenyl phosphate <=> Isopentenyl diphosphate. ATP + Isopentenyl phosphate <=> ADP + Isopentenyl diphosphate (R10093, EC 2.7.4.26). Catalysed by isopentenyl phosphate kinase: 110029254.
  (+)-Pinoresinol <=> Lariciresinol. Lariciresinol + NADP+ <=> (+)-Pinoresinol + NADPH + H+ (R10225, EC 1.23.1.1). Catalysed by pinoresinol/lariciresinol reductase: 110020110.
  Lariciresinol <=> Secoisolariciresinol. Secoisolariciresinol + NADP+ <=> Lariciresinol + NADPH + H+ (R10226, EC 1.23.1.2). Catalysed by pinoresinol/lariciresinol reductase: 110020110.
  4-Hydroxybenzoate + all-trans-Polyprenyl diphosphate <=> 4-Hydroxy-3-polyprenylbenzoate. all-trans-Polyprenyl diphosphate + 4-Hydroxybenzoate <=> 4-Hydroxy-3-polyprenylbenzoate + Diphosphate (R05000, EC 2.5.1.39). Catalysed by 4-hydroxybenzoate polyprenyltransferase: 110033883.
  2-Methoxy-6-all-trans-polyprenyl-1,4-benzoquinol <=> 5-Methoxy-2-methyl-3-(all-trans-polyprenyl)benzene-1,4-diol. S-Adenosyl-L-methionine + 2-Methoxy-6-all-trans-polyprenyl-1,4-benzoquinol <=> S-Adenosyl-L-homocysteine + 5-Methoxy-2-methyl-3-(all-trans-polyprenyl)benzene-1,4-diol (R09737, EC 2.1.1.201). Catalysed by 2-methoxy-6-polyprenyl-1,4-benzoquinol methylase: 110031777.
  3,4-Dihydroxy-L-phenylalanine <=> 4,5-seco-Dopa. 3,4-Dihydroxy-L-phenylalanine + Oxygen <=> 4,5-seco-Dopa (R08836, EC 1.13.11.-). Catalysed by 4,5-DOPA dioxygenase extradiol: 110027302, 110027304, 110038448.
  Indoleglycerol phosphate <=> Indole. Indoleglycerol phosphate <=> Indole + D-Glyceraldehyde 3-phosphate (R02340, EC 4.2.1.20). Catalysed by tryptophan synthase alpha chain: 110023543, 110023544; tryptophan synthase beta chain: 110032153.
  dTDP-glucose <=> dTDP-4-oxo-6-deoxy-D-glucose. dTDP-glucose <=> dTDP-4-oxo-6-deoxy-D-glucose + H2O (R06513, EC 4.2.1.46). Catalysed by dTDP-glucose 4,6-dehydratase: 110023059.
  Canthaxanthin <=> Phoenicoxanthin. Canthaxanthin + 2 Reduced ferredoxin + H+ + Oxygen <=> Phoenicoxanthin + 2 Oxidized ferredoxin + H2O (R07568, EC 1.14.15.24). Catalysed by beta-carotene 3-hydroxylase: 110028272, 110031950, 110034260.
  Phoenicoxanthin <=> Astaxanthin. Phoenicoxanthin + 2 Reduced ferredoxin + H+ + Oxygen <=> Astaxanthin + 2 Oxidized ferredoxin + H2O (R07572, EC 1.14.15.24). Catalysed by beta-carotene 3-hydroxylase: 110028272, 110031950, 110034260.
  L-Arogenate <=> L-Phenylalanine. L-Arogenate <=> L-Phenylalanine + H2O + CO2 (R00691, EC 4.2.1.51, 4.2.1.91). Catalysed by arogenate/prephenate dehydratase: 110019196, 110023682, 110025310, 110031778, 110033093.
  L-Glutamate + L-Cysteine => gamma-L-Glutamyl-L-cysteine. ATP + L-Glutamate + L-Cysteine <=> ADP + Orthophosphate + gamma-L-Glutamyl-L-cysteine (R00894, EC 6.3.2.2). Catalysed by glutamate---cysteine ligase: 110026083.
  beta-Sitosterol <=> Stigmasterol. beta-Sitosterol + NADPH + H+ + Oxygen <=> Stigmasterol + NADP+ + 2 H2O (R07489, EC 1.14.19.41). Catalysed by sterol 22-desaturase: 110029296.
  24-Methylenecholesterol <=> 24-epi-Campesterol. 24-Methylenecholesterol + NADPH + H+ <=> 24-epi-Campesterol + NADP+ (R11096, EC 1.3.1.-). Catalysed by Delta24-sterol reductase: 110030816, 110030965.
  24-epi-Campesterol <=> Brassicasterol. 24-epi-Campesterol + NADPH + H+ + Oxygen <=> Brassicasterol + NADP+ + 2 H2O (R11097, EC 1.14.19.41). Catalysed by sterol 22-desaturase: 110029296.
  Campest-4-en-3-one <=> 5alpha-Campestan-3-one. Campest-4-en-3-one + NADPH + H+ <=> 5alpha-Campestan-3-one + NADP+ (R07429, EC 1.3.1.22). Catalysed by steroid 5-alpha-reductase: 110026618.
  Campestanol <=> 6-Deoxocathasterone. Campestanol + Oxygen + [Reduced NADPH---hemoprotein reductase] <=> 6-Deoxocathasterone + [Oxidized NADPH---hemoprotein reductase] + H2O (R07454, EC 1.14.14.178). Catalysed by steroid 22S-hydroxylase: 110019548, 110025965.
  6-Deoxocathasterone <=> 6-Deoxoteasterone. 6-Deoxocathasterone + Oxygen <=> 6-Deoxoteasterone + H2O (R07448, EC 1.14.-.-). Catalysed by 3-epi-6-deoxocathasterone 23-monooxygenase: 110020222, 110022604.
  6-Deoxoteasterone <=> 3-Dehydro-6-deoxoteasterone. 6-Deoxoteasterone + [Reduced NADPH---hemoprotein reductase] + Oxygen <=> 3-Dehydro-6-deoxoteasterone + [Oxidized NADPH---hemoprotein reductase] + 2 H2O (R12965, EC 1.14.19.79). Catalysed by 3beta,22alpha-dihydroxysteroid 3-dehydrogenase: 110022516, 110034891, 110035737.
  6-Oxocampestanol <=> Cathasterone. 6-Oxocampestanol + Oxygen + NADPH <=> Cathasterone + NADP+ + H2O (R07430, EC 1.14.13.-). Catalysed by steroid 22S-hydroxylase: 110019548, 110025965.
  Cathasterone <=> Teasterone. Cathasterone + Oxygen + Reduced acceptor <=> Teasterone + H2O + Acceptor (R07431, EC 1.14.-.-). Catalysed by 3-epi-6-deoxocathasterone 23-monooxygenase: 110020222, 110022604.
  Typhasterol <=> Castasterone. Typhasterol + NADPH + H+ + Oxygen <=> Castasterone + NADP+ + H2O (R07470, EC 1.14.-.-). Catalysed by typhasterol/6-deoxotyphasterol 2alpha-hydroxylase: 110018390.
  trans,trans-Farnesyl diphosphate <=> ditrans,polycis-Polyprenyl diphosphate. trans,trans-Farnesyl diphosphate + n Isopentenyl diphosphate <=> ditrans,polycis-Polyprenyl diphosphate + n Diphosphate (R05556, EC 2.5.1.87). Catalysed by ditrans,polycis-polyprenyl diphosphate synthase: 110020229, 110020371, 110020652, 110022123, 110031586, 110035060.
  trans,trans-Farnesyl diphosphate <=> S-Farnesyl protein. trans,trans-Farnesyl diphosphate + Protein-cysteine <=> S-Farnesyl protein + Diphosphate (R09844, EC 2.5.1.58). Catalysed by protein farnesyltransferase subunit beta: 110032538; protein farnesyltransferase/geranylgeranyltransferase type-1 subunit alpha: 110028754.
  S-Farnesyl protein <=> Protein C-terminal S-farnesyl-L-cysteine. S-Farnesyl protein + H2O <=> Protein C-terminal S-farnesyl-L-cysteine + Peptide (R09845, EC 3.4.24.84). Catalysed by STE24 endopeptidase: 110031251; intramembrane prenyl-peptidase: 110025408.
  Protein C-terminal S-farnesyl-L-cysteine <=> Protein C-terminal S-farnesyl-L-cysteine methyl ester. S-Adenosyl-L-methionine + Protein C-terminal S-farnesyl-L-cysteine <=> S-Adenosyl-L-homocysteine + Protein C-terminal S-farnesyl-L-cysteine methyl ester (R04496, EC 2.1.1.100). Catalysed by protein-S-isoprenylcysteine O-methyltransferase: 110024627.
  Farnesylcysteine <=> 2-trans,6-trans-Farnesal. Farnesylcysteine + Oxygen + H2O <=> 2-trans,6-trans-Farnesal + L-Cysteine + Hydrogen peroxide (R09562, EC 1.8.3.5, 1.8.3.6). Catalysed by prenylcysteine oxidase / farnesylcysteine lyase: 110021299.
  Protein C-terminal S-farnesyl-L-cysteine <=> Protein C-terminal S-farnesyl-L-cysteine methyl ester. Protein C-terminal S-farnesyl-L-cysteine + Methanol <=> Protein C-terminal S-farnesyl-L-cysteine methyl ester + H2O (R09846, EC 3.1.1.-). Catalysed by prenylcysteine alpha-carboxyl methylesterase: 110037285.
  Lanosterol <=> 4,4-Dimethyl-5alpha-cholesta-8,14,24-trien-3beta-ol. Lanosterol + 6 Reduced ferredoxin + 6 H+ + 3 Oxygen <=> 4,4-Dimethyl-5alpha-cholesta-8,14,24-trien-3beta-ol + Formate + 6 Oxidized ferredoxin + 4 H2O (R12323, EC 1.14.15.36). Catalysed by sterol 14alpha-demethylase: 110032189.
  Zymosterol <=> 5alpha-Cholest-8-en-3beta-ol. Zymosterol + NADPH + H+ <=> 5alpha-Cholest-8-en-3beta-ol + NADP+ (R07498, EC 1.3.1.72). Catalysed by Delta24-sterol reductase: 110030816, 110030965.
  Acyl-carrier protein + Malonyl-CoA <=> Malonyl-[acyl-carrier protein]. Malonyl-CoA + Acyl-carrier protein <=> CoA + Malonyl-[acyl-carrier protein] (R01626, EC 2.3.1.39). Catalysed by [acyl-carrier-protein] S-malonyltransferase: 110025777.
  Acetyl-CoA + Oxaloacetate <=> Citrate. ATP + Citrate + CoA <=> ADP + Orthophosphate + Acetyl-CoA + Oxaloacetate (R00352, EC 2.3.3.8). Catalysed by ATP citrate (pro-S)-lyase: 110019251, 110019570, 110030324.
  Acetyl-CoA <=> Malonyl-CoA. ATP + Acetyl-CoA + HCO3- <=> ADP + Orthophosphate + Malonyl-CoA (R00742, EC 6.4.1.2). Catalysed by acetyl-CoA carboxylase, biotin carboxylase subunit: 110033144; acetyl-CoA carboxylase carboxyl transferase subunit alpha: 110018587, 110033225; acetyl-CoA carboxylase carboxyl transferase subunit beta: accD (12079715); acetyl-CoA carboxylase biotin carboxyl carrier protein: 110031991; acetyl-CoA carboxylase / biotin carboxylase 1: 110028914.
  Acetaldehyde <=> Acetate. Acetaldehyde + NAD+ + H2O <=> Acetate + NADH + H+ (R00710, EC 1.2.1.3). Catalysed by aldehyde dehydrogenase (NAD+): 110018174, 110030263, 110033053, 110033057, 110033634, 110038308; aldehyde dehydrogenase family 7 member A1: 110026035.
  Acetate <=> Acetyl-CoA. ATP + Acetate + CoA <=> AMP + Diphosphate + Acetyl-CoA (R00235, EC 6.2.1.1). Catalysed by acetyl-CoA synthetase: 110025276; acetate/butyrate---CoA ligase: 110030858.
  Propanoyl-CoA + Acetyl-CoA <=> 2-Methylacetoacetyl-CoA. Propanoyl-CoA + Acetyl-CoA <=> CoA + 2-Methylacetoacetyl-CoA (R00927, EC 2.3.1.16). Catalysed by acetyl-CoA acyltransferase 1: 110020737, 110036060.
  cis-beta-D-Glucosyl-2-hydroxycinnamate <=> cis-2-Hydroxycinnamate. cis-beta-D-Glucosyl-2-hydroxycinnamate + H2O <=> cis-2-Hydroxycinnamate + D-Glucose (R04998, EC 3.2.1.21). Catalysed by beta-glucosidase: 110020528, 110022896, 110024203, 110024215, 110028803, 110028817; beta-glucosidase: 110024930, 110024936, 110025189.
  trans-Cinnamate <=> Cinnamoyl-CoA. ATP + trans-Cinnamate + CoA <=> AMP + Diphosphate + Cinnamoyl-CoA (R02255, EC 6.2.1.12). Catalysed by 4-coumarate--CoA ligase: 110018262, 110020293, 110022678, 110026381, 110030661, 110035223, 110035411, 110038424.
  Cinnamoyl-CoA <=> p-Coumaroyl-CoA. Cinnamoyl-CoA + [Reduced NADPH---hemoprotein reductase] + Oxygen <=> p-Coumaroyl-CoA + [Oxidized NADPH---hemoprotein reductase] + H2O (R08815, EC 1.14.14.91). Catalysed by trans-cinnamate 4-monooxygenase: 110019442, 110024427.
  p-Coumaroyl-CoA <=> p-Coumaroyl quinic acid. p-Coumaroyl-CoA + Quinate <=> CoA + p-Coumaroyl quinic acid (R07432, EC 2.3.1.133). Catalysed by shikimate O-hydroxycinnamoyltransferase: 110023591, 110030319.
  p-Coumaroyl quinic acid <=> Chlorogenate. p-Coumaroyl quinic acid + [Reduced NADPH---hemoprotein reductase] + Oxygen <=> Chlorogenate + [Oxidized NADPH---hemoprotein reductase] + H2O (R04342, EC 1.14.14.96). Catalysed by 5-O-(4-coumaroyl)-D-quinate 3'-monooxygenase: 110024997.
  Caffeoyl-CoA <=> Chlorogenate. Caffeoyl-CoA + Quinate <=> CoA + Chlorogenate (R01945, EC 2.3.1.133). Catalysed by shikimate O-hydroxycinnamoyltransferase: 110023591, 110030319.
  Caffeoyl-CoA <=> Eriodictyol chalcone. Caffeoyl-CoA + 3 Malonyl-CoA <=> Eriodictyol chalcone + 4 CoA + 3 CO2 (R07988, EC 2.3.1.74). Catalysed by chalcone synthase: 110018302, 110018892, 110018893, 110018896, 110032208.
  Very-long-chain acyl-CoA + Malonyl-CoA <=> Very-long-chain 3-oxoacyl-CoA. Very-long-chain acyl-CoA + Malonyl-CoA <=> Very-long-chain 3-oxoacyl-CoA + CO2 + CoA (R10825, EC 2.3.1.199). Catalysed by 3-ketoacyl-CoA synthase: 110018831, 110019290, 110019965, 110024784, 110026642, 110027196, 110027349, 110027560, 110027699, 110028540, 110028548, 110029416, 110029795, 110029977, 110033128, 110038920.
  Malonyl-CoA <=> Dodecanoyl-[acyl-carrier protein]. Malonyl-CoA + Acetyl-CoA <=> Dodecanoyl-[acyl-carrier protein] (R11671). Catalysed by 3-oxoacyl-[acyl-carrier protein] reductase: 110018778, 110022631, 110025796, 110030513, 110030517; enoyl-[acyl-carrier protein] reductase I: 110023773; [acyl-carrier-protein] S-malonyltransferase: 110025777.
  4-Hydroxybenzoate + all-trans-Nonaprenyl diphosphate <=> 3-Nonaprenyl-4-hydroxybenzoate. all-trans-Nonaprenyl diphosphate + 4-Hydroxybenzoate <=> Diphosphate + 3-Nonaprenyl-4-hydroxybenzoate (R07273, EC 2.5.1.39). Catalysed by 4-hydroxybenzoate polyprenyltransferase: 110033883.
  (9Z,12Z,15Z)-Octadecatrienoic acid <=> 9(S)-HPOT. (9Z,12Z,15Z)-Octadecatrienoic acid + Oxygen <=> 9(S)-HPOT (R07864, EC 1.13.11.12). Catalysed by lipoxygenase: 110022556, 110029159, 110033226.
  9(S)-HPOT <=> 9,10-EOT. 9(S)-HPOT <=> 9,10-EOT + H2O (R07865, EC 4.2.1.92). Catalysed by hydroperoxide dehydratase: 110019894, 110026861, 110032486, 110036606.
  3-Hexenal <=> 3-Hexenol. 3-Hexenal + NADH + H+ <=> 3-Hexenol + NAD+ (R10783, EC 1.1.1.1). Catalysed by alcohol dehydrogenase class-P: 110019013, 110021903, 110030037, 110030294, 110032641, 110036187, 110037887.
  L-Cysteine + Hydrogen cyanide <=> 3-Cyano-L-alanine. L-Cysteine + Hydrogen cyanide <=> Hydrogen sulfide + 3-Cyano-L-alanine (R03524, EC 4.4.1.9). Catalysed by L-3-cyanoalanine synthase/ cysteine synthase: 110025102.
  3-Cyano-L-alanine <=> L-Aspartate. 3-Cyano-L-alanine + 2 H2O <=> L-Aspartate + Ammonia (R00486, EC 3.5.5.4). Catalysed by beta-cyano-L-alanine hydratase/nitrilase: 110023533.
  L-Aspartate <=> Oxaloacetate. L-Aspartate + 2-Oxoglutarate <=> Oxaloacetate + L-Glutamate (R00355, EC 2.6.1.1). Catalysed by aspartate aminotransferase, chloroplastic: 110029155; aspartate aminotransferase, cytoplasmic: 110020645; aspartate aminotransferase, mitochondrial: 110029779.
  Oxaloacetate <=> Phosphoenolpyruvate. ATP + Oxaloacetate <=> ADP + Phosphoenolpyruvate + CO2 (R00341, EC 4.1.1.49). Catalysed by phosphoenolpyruvate carboxykinase (ATP): 110025226, 110027691.
  Pyruvate <=> Phosphoenolpyruvate. ATP + Pyruvate <=> ADP + Phosphoenolpyruvate (R00200, EC 2.7.1.40). Catalysed by pyruvate kinase: 110021144, 110021809, 110022521, 110022612, 110022808, 110025343, 110026296, 110029100, 110031073, 110031466.
  Pyruvate <=> Acetyl-CoA. Pyruvate + CoA + NAD+ <=> Acetyl-CoA + CO2 + NADH + H+ (R00209, EC 1.2.1.104). Catalysed by pyruvate dehydrogenase E1 component subunit alpha: 110029319, 110038179; pyruvate dehydrogenase E1 component subunit beta: 110025328, 110025672, 110037768; dihydrolipoyl dehydrogenase: 110023460, 110030333, 110034825, 110037608, 110039085; pyruvate dehydrogenase E2 component (dihydrolipoyllysine-residue acetyltransferase): 110018158, 110023727, 110028242, 110031967.
  Caffeate <=> Caffeoyl-CoA. ATP + Caffeate + CoA <=> AMP + Diphosphate + Caffeoyl-CoA (R01943, EC 6.2.1.12). Catalysed by 4-coumarate--CoA ligase: 110018262, 110020293, 110022678, 110026381, 110030661, 110035223, 110035411, 110038424.
  Caffeate <=> Ferulate. S-Adenosyl-L-methionine + Caffeate <=> S-Adenosyl-L-homocysteine + Ferulate (R03366, EC 2.1.1.68). Catalysed by caffeic acid 3-O-methyltransferase / acetylserotonin O-methyltransferase / flavone 3'-O-methyltransferase: 110020850, 110023022, 110023954, 110023969, 110026827, 110031091, 110034484, 110039323.
  Ferulate <=> Feruloyl-CoA. ATP + Ferulate + CoA <=> AMP + Diphosphate + Feruloyl-CoA (R02194, EC 6.2.1.12). Catalysed by 4-coumarate--CoA ligase: 110018262, 110020293, 110022678, 110026381, 110030661, 110035223, 110035411, 110038424.
  5-Hydroxyferuloyl-CoA <=> 5-Hydroxyconiferaldehyde. 5-Hydroxyferuloyl-CoA + NADPH + H+ <=> 5-Hydroxyconiferaldehyde + CoA + NADP+ (R06569, EC 1.2.1.44). Catalysed by cinnamoyl-CoA reductase: 110024447, 110032846.
  5-Hydroxyconiferaldehyde <=> 5-Hydroxyconiferyl alcohol. 5-Hydroxyconiferaldehyde + NADPH + H+ <=> 5-Hydroxyconiferyl alcohol + NADP+ (R06570, EC 1.1.1.195). Catalysed by cinnamyl-alcohol dehydrogenase: 110023003, 110032667, 110035596, 110038322.
  5-Hydroxyconiferyl alcohol <=> Sinapyl alcohol. 5-Hydroxyconiferyl alcohol + S-Adenosyl-L-methionine <=> Sinapyl alcohol + S-Adenosyl-L-homocysteine (R06577, EC 2.1.1.68). Catalysed by caffeic acid 3-O-methyltransferase / acetylserotonin O-methyltransferase / flavone 3'-O-methyltransferase: 110020850, 110023022, 110023954, 110023969, 110026827, 110031091, 110034484, 110039323.
  Sinapyl alcohol <=> Syringyl lignin (R03919, EC 1.11.1.7). Catalysed by peroxidase: 110019475, 110020128, 110021580, 110023242, 110024446, 110024562, 110024722, 110026181, 110026826, 110027479, 110027623, 110028145, 110028309, 110028310, 110028373, 110028438, 110028595, 110028795, 110028801, 110028828, 110029306, 110029565, 110029660, 110029673, 110030330, 110031143, 110031148, 110032151, 110033467, 110033768, 110033925, 110034402, 110034831, 110035050, 110035860, 110036246, 110037439, 110037599, 110037642, 110037984, 110038216, 110038366, 110038367.
  5-Hydroxyferuloyl-CoA <=> Sinapoyl-CoA. 5-Hydroxyferuloyl-CoA + S-Adenosyl-L-methionine <=> Sinapoyl-CoA + S-Adenosyl-L-homocysteine (R06578, EC 2.1.1.104). Catalysed by caffeoyl-CoA O-methyltransferase: 110023518, 110028638, 110031934, 110031935.
  Scopoletin <=> Scopolin. UDP-glucose + Scopoletin <=> UDP + Scopolin (R03594, EC 2.4.1.128). Catalysed by scopoletin glucosyltransferase: 110019056, 110019528, 110019547, 110025346, 110027881, 110028408, 110031840, 110034704, 110035431, 110036311, 110036322, 110036370, 110036965.
  Ferulate <=> 5-Hydroxyferulic acid. Ferulate + NADPH + H+ + Oxygen <=> 5-Hydroxyferulic acid + NADP+ + H2O (R07440, EC 1.14.13.-). Catalysed by ferulate-5-hydroxylase: 110039598.
  5-Hydroxyferulic acid <=> Sinapate. S-Adenosyl-L-methionine + 5-Hydroxyferulic acid <=> S-Adenosyl-L-homocysteine + Sinapate (R02379, EC 2.1.1.68). Catalysed by caffeic acid 3-O-methyltransferase / acetylserotonin O-methyltransferase / flavone 3'-O-methyltransferase: 110020850, 110023022, 110023954, 110023969, 110026827, 110031091, 110034484, 110039323.
  Sinapate <=> Sinapoyl-CoA. ATP + Sinapate + CoA <=> AMP + Diphosphate + Sinapoyl-CoA (R02221, EC 6.2.1.12). Catalysed by 4-coumarate--CoA ligase: 110018262, 110020293, 110022678, 110026381, 110030661, 110035223, 110035411, 110038424.
  5-Hydroxyferulic acid <=> 5-Hydroxyferuloyl-CoA. 5-Hydroxyferulic acid + CoA + ATP <=> 5-Hydroxyferuloyl-CoA + AMP + Diphosphate (R06583, EC 6.2.1.12). Catalysed by 4-coumarate--CoA ligase: 110018262, 110020293, 110022678, 110026381, 110030661, 110035223, 110035411, 110038424.
  L-Tyrosine <=> 3,4-Dihydroxy-L-phenylalanine. Oxygen + 2 L-Tyrosine <=> 2 3,4-Dihydroxy-L-phenylalanine (R00031, EC 1.10.3.1). Catalysed by polyphenol oxidase: 110020969, 110021009, 110027562, 110032116, 110032142, 110036304.
  3,4-Dihydroxy-L-phenylalanine <=> Dopamine. 3,4-Dihydroxy-L-phenylalanine <=> Dopamine + CO2 (R02080, EC 4.1.1.28). Catalysed by aromatic-L-amino-acid/L-tryptophan decarboxylase: 110031349, 110031367, 110034561, 110038897.
  Dopamine <=> 3,4-Dihydroxyphenylacetaldehyde. Dopamine + H2O + Oxygen <=> 3,4-Dihydroxyphenylacetaldehyde + Ammonia + Hydrogen peroxide (R04300, EC 1.4.3.21). Catalysed by primary-amine oxidase: 110021265, 110025500, 110027977, 110035221, 110036307.
  L-Tyrosine <=> 3-(4-Hydroxyphenyl)pyruvate. L-Tyrosine + 2-Oxoglutarate <=> 3-(4-Hydroxyphenyl)pyruvate + L-Glutamate (R00734, EC 2.6.1.1, 2.6.1.5, 2.6.1.9). Catalysed by aspartate aminotransferase, chloroplastic: 110029155; tyrosine aminotransferase: 110019341, 110030433; histidinol-phosphate aminotransferase: 110023716, 110036084; aspartate aminotransferase, cytoplasmic: 110020645; aspartate aminotransferase, mitochondrial: 110029779; bifunctional aspartate aminotransferase and glutamate/aspartate-prephenate aminotransferase: 110020052.
  L-Tyrosine <=> Tyramine. L-Tyrosine <=> Tyramine + CO2 (R00736, EC 4.1.1.28). Catalysed by aromatic-L-amino-acid/L-tryptophan decarboxylase: 110031349, 110031367, 110034561, 110038897.
  Caffeic aldehyde <=> Caffeoyl-CoA. Caffeic aldehyde + CoA + NADP+ <=> Caffeoyl-CoA + NADPH + H+ (R01941, EC 1.2.1.44). Catalysed by cinnamoyl-CoA reductase: 110024447, 110032846.
  Caffeic aldehyde <=> Caffeyl alcohol. Caffeic aldehyde + NADPH + H+ <=> Caffeyl alcohol + NADP+ (R06571, EC 1.1.1.195). Catalysed by cinnamyl-alcohol dehydrogenase: 110023003, 110032667, 110035596, 110038322.
  Caffeyl alcohol <=> Coniferyl alcohol. Caffeyl alcohol + S-Adenosyl-L-methionine <=> Coniferyl alcohol + S-Adenosyl-L-homocysteine (R06575, EC 2.1.1.68). Catalysed by caffeic acid 3-O-methyltransferase / acetylserotonin O-methyltransferase / flavone 3'-O-methyltransferase: 110020850, 110023022, 110023954, 110023969, 110026827, 110031091, 110034484, 110039323.
  Coniferyl alcohol <=> Guaiacyl lignin (R02596, EC 1.11.1.7). Catalysed by peroxidase: 110019475, 110020128, 110021580, 110023242, 110024446, 110024562, 110024722, 110026181, 110026826, 110027479, 110027623, 110028145, 110028309, 110028310, 110028373, 110028438, 110028595, 110028795, 110028801, 110028828, 110029306, 110029565, 110029660, 110029673, 110030330, 110031143, 110031148, 110032151, 110033467, 110033768, 110033925, 110034402, 110034831, 110035050, 110035860, 110036246, 110037439, 110037599, 110037642, 110037984, 110038216, 110038366, 110038367.
  Coniferyl alcohol <=> 5-Hydroxyconiferyl alcohol. Coniferyl alcohol + NADPH + H+ + Oxygen <=> 5-Hydroxyconiferyl alcohol + NADP+ + H2O (R06573, EC 1.14.13.-). Catalysed by ferulate-5-hydroxylase: 110039598.
  Caffeic aldehyde <=> Coniferyl aldehyde. Caffeic aldehyde + S-Adenosyl-L-methionine <=> Coniferyl aldehyde + S-Adenosyl-L-homocysteine (R06574, EC 2.1.1.68). Catalysed by caffeic acid 3-O-methyltransferase / acetylserotonin O-methyltransferase / flavone 3'-O-methyltransferase: 110020850, 110023022, 110023954, 110023969, 110026827, 110031091, 110034484, 110039323.
  Coniferyl aldehyde <=> Ferulate. Coniferyl aldehyde + H2O + NAD+ <=> Ferulate + NADH + H+ (R05700, EC 1.2.1.68). Catalysed by coniferyl-aldehyde dehydrogenase: 110019312, 110019344, 110031817, 110031819, 110037950.
  Coniferyl aldehyde <=> Ferulate. Coniferyl aldehyde + H2O + NADP+ <=> Ferulate + NADPH + H+ (R05701, EC 1.2.1.68). Catalysed by coniferyl-aldehyde dehydrogenase: 110019312, 110019344, 110031817, 110031819, 110037950.
  4-Coumaryl alcohol <=> p-Hydroxyphenyl lignin (R04007, EC 1.11.1.7). Catalysed by peroxidase: 110019475, 110020128, 110021580, 110023242, 110024446, 110024562, 110024722, 110026181, 110026826, 110027479, 110027623, 110028145, 110028309, 110028310, 110028373, 110028438, 110028595, 110028795, 110028801, 110028828, 110029306, 110029565, 110029660, 110029673, 110030330, 110031143, 110031148, 110032151, 110033467, 110033768, 110033925, 110034402, 110034831, 110035050, 110035860, 110036246, 110037439, 110037599, 110037642, 110037984, 110038216, 110038366, 110038367.
  5-O-Caffeoylshikimic acid <=> Caffeate. 5-O-Caffeoylshikimic acid + H2O <=> Caffeate + Shikimate (R10701, EC 3.1.1.-). Catalysed by caffeoylshikimate esterase: 110018679, 110032551, 110032657, 110033602, 110034490, 110035553, 110036492.
  Sinapoyl aldehyde <=> Sinapoyl-CoA. Sinapoyl aldehyde + CoA + NADP+ <=> Sinapoyl-CoA + NADPH + H+ (R02220, EC 1.2.1.44). Catalysed by cinnamoyl-CoA reductase: 110024447, 110032846.
  Sinapoyl aldehyde <=> Sinapate. Sinapoyl aldehyde + NAD+ + H2O <=> Sinapate + NADH + H+ (R07441, EC 1.2.1.68). Catalysed by coniferyl-aldehyde dehydrogenase: 110019312, 110019344, 110031817, 110031819, 110037950.
  Sinapoyl aldehyde <=> Sinapate. Sinapoyl aldehyde + NADP+ + H2O <=> Sinapate + NADPH + H+ (R07442, EC 1.2.1.68). Catalysed by coniferyl-aldehyde dehydrogenase: 110019312, 110019344, 110031817, 110031819, 110037950.
  Geranylgeranyl diphosphate <=> Phytyl diphosphate. Geranylgeranyl diphosphate + 3 H+ + 3 NADPH <=> Phytyl diphosphate + 3 NADP+ (R02063, EC 1.3.1.83). Catalysed by geranylgeranyl diphosphate/geranylgeranyl-bacteriochlorophyllide a reductase: 110032603.
  Geranylgeranyl diphosphate <=> all-trans-Nonaprenyl diphosphate. Geranylgeranyl diphosphate + 5 Isopentenyl diphosphate <=> all-trans-Nonaprenyl diphosphate + 5 Diphosphate (R09251, EC 2.5.1.85). Catalysed by all-trans-nonaprenyl-diphosphate synthase: 110032238.
  ent-7alpha-Hydroxykaur-16-en-19-oic acid <=> 6beta,7beta-Dihydroxykaurenoic acid. ent-7alpha-Hydroxykaur-16-en-19-oic acid + [Reduced NADPH---hemoprotein reductase] + Oxygen <=> 6beta,7beta-Dihydroxykaurenoic acid + [Oxidized NADPH---hemoprotein reductase] + H2O (R06296, EC 1.14.14.107). Catalysed by ent-kaurenoic acid monooxygenase: 110026319.
  all-trans-Neurosporene <=> beta-Zeacarotene (R04801, EC 5.5.1.19). Catalysed by lycopene beta-cyclase: 110030862.
  Dimethylallyl diphosphate <=> tRNA containing 6-isopentenyladenosine. Dimethylallyl diphosphate + tRNA adenine <=> Diphosphate + tRNA containing 6-isopentenyladenosine (R01122, EC 2.5.1.75). Catalysed by tRNA dimethylallyltransferase: 110028888, 110029334.
  cis-Zeatin <=> O-beta-D-Glucopyranosyl-cis-zeatin. UDP-glucose + cis-Zeatin <=> UDP + O-beta-D-Glucopyranosyl-cis-zeatin (R07260, EC 2.4.1.215). Catalysed by cis-zeatin O-glucosyltransferase: 110021147, 110036403.
  Dimethylallyl diphosphate <=> N6-(delta2-Isopentenyl)-adenosine 5'-monophosphate. Dimethylallyl diphosphate + AMP <=> Diphosphate + N6-(delta2-Isopentenyl)-adenosine 5'-monophosphate (R04038, EC 2.5.1.27). Catalysed by adenylate dimethylallyltransferase (cytokinin synthase): 110025920, 110025924, 110027775, 110030529.
  N6-(delta2-Isopentenyl)-adenosine 5'-monophosphate <=> trans-Zeatin riboside monophosphate. N6-(delta2-Isopentenyl)-adenosine 5'-monophosphate + [Reduced NADPH---hemoprotein reductase] + Oxygen <=> trans-Zeatin riboside monophosphate + [Oxidized NADPH---hemoprotein reductase] + H2O (R08055). Catalysed by cytokinin trans-hydroxylase: 110028538.
  Dihydrozeatin <=> Dihydrozeatin-O-glucoside. Dihydrozeatin + UDP-glucose <=> Dihydrozeatin-O-glucoside + UDP (R08076, EC 2.4.1.-). Catalysed by UDP-glucosyltransferase 73C: 110019269, 110019349, 110032400, 110039546.
